Novobiocin biosynthesis in Desulfurivibrio alkaliphilus (strain DSM 19089 / UNIQEM U267 / AHT2)
Subsystem of Path2Models BMID000000141199, a genome-scale metabolic model of Desulfurivibrio alkaliphilus (strain DSM 19089 / UNIQEM U267 / AHT2). It holds 1 reaction and 3 genes.
The model assigns no subsystems; reactions are grouped by the KEGG pathway of their KEGG reaction, so a group may be only a fragment of its pathway. Arrows are two-way because the pipeline did not curate directions.

- 2-oxoglutarate + L-tyrosine zwitterion <=> 3-(4-hydroxyphenyl)pyruvate + L-glutamate in the intracellular. L-tyrosine:2-oxoglutarate aminotransferase (EC 2.6.1.1, 2.6.1.5, 2.6.1.57, 2.6.1.9), encoded by DaAHT2_0099 or DaAHT2_0356 or DaAHT2_2672.